Cardiolipin Biosynthesis CL(10:0/i-19:0/a-21:0/23:0) (SMP0605751)

Organism: Rattus norvegicus
Category: Metabolite Pathway / Metabolic
Propagated by homology from SMP0182239

Summary
Cardiolipin (CL) is an important component of the inner mitochondrial membrane where it constitutes about 20% of the total lipid composition. It is essential for the optimal function of numerous enzymes that are involved in mitochondrial energy metabolism (Wikipedia). Cardiolipin biosynthesis occurs mainly in the mitochondria, but there also exists an alternative synthesis route for CDP-diacylglycerol that takes place in the endoplasmic reticulum. This second route may supplement this pathway. All membrane-localized enzymes are coloured dark green in the image. First, dihydroxyacetone phosphate (or glycerone phosphate) from glycolysis is used by the cytosolic enzyme glycerol-3-phosphate dehydrogenase [NAD(+)] to synthesize sn-glycerol 3-phosphate. Second, the mitochondrial outer membrane enzyme glycerol-3-phosphate acyltransferase esterifies an acyl-group to the sn-1 position of sn-glycerol 3-phosphate to form 1-acyl-sn-glycerol 3-phosphate (lysophosphatidic acid or LPA). Third, the enzyme 1-acyl-sn-glycerol-3-phosphate acyltransferase converts LPA into phosphatidic acid (PA or 1,2-diacyl-sn-glycerol 3-phosphate) by esterifying an acyl-group to the sn-2 position of the glycerol backbone. PA is then transferred to the inner mitochondrial membrane to continue cardiolipin synthesis. Fourth, magnesium-dependent phosphatidate cytidylyltransferase catalyzes the conversion of PA into CDP-diacylglycerol. Fifth, CDP-diacylglycerol--glycerol-3-phosphate 3-phosphatidyltransferase synthesizes phosphatidylglycerophosphate (PGP). Sixth, phosphatidylglycerophosphatase and protein-tyrosine phosphatase dephosphorylates PGP to form phosphatidylglycerol (PG). Last, cardiolipin synthase catalyzes the synthesis of cardiolipin by transferring a phosphatidyl group from a second CDP-diacylglycerol to PG. It requires a divalent metal cation cofactor.

References
PMID 15057822, PMID 22673903, PMID 15489334, PMID 15632090